AGORA2 Leuconostoc mesenteroides subsp mesenteroides J18: Purine catabolism
Organism: Leuconostoc mesenteroides subsp mesenteroides J18
12 reactions and 16 genes.
Reactions are grouped by the subsystem they have in other AGORA2 strains.

1. 5aizc decarboxylase (5AIZCDC), EC 4.1.1.21
   5-amino-1-(5-phospho-D-ribosyl)imidazole-4-carboxylate + proton -> 5-amino-1-(5-phospho-D-ribosyl)imidazole + Carbon dioxide  (cytoplasm)
   Genes: (MI1_RS03470 and MI1_RS03475) or MI1_RS03475 or MI1_RS03470
   MetaNetX MNXR81638

2. 5-Hydroxyisourate amidohydrolase (5HISAH)
   5-Hydroxyisourate + Water <-> 5-Hydroxy-2-oxo-4-ureido-2,5-dihydro-1H-imidazole-5-carboxylate + proton  (cytoplasm)
   Genes: MI1_RS05495 or WP_014324818.1

3. Adenosine Deaminase (ADA), EC 3.5.4.4
   Adenosine + Water + proton -> Inosine + Ammonium  (cytoplasm)
   Genes: MI1_RS03915 or WP_014324563.1
   Rhea 24411; KEGG R01560; MetaNetX MNXR95432

4. Purine-Nucleoside Phosphorylase (Inosine) (PUNP5), EC 2.4.2.1, 2.4.2.15
   Inosine + hydrogenphosphate <-> Hypoxanthine + alpha-D-Ribose 1-phosphate  (cytoplasm)
   Genes: MI1_RS10360 or MI1_RS09805 [WP_014333966.1]
   Rhea 27649; KEGG R01863; MetaNetX MNXR103347

5. Purine-Nucleoside Phosphorylase (Deoxyinosine) (PUNP6), EC 2.4.2.1, 2.4.2.4
   Deoxyinosine + hydrogenphosphate <-> 2-Deoxy-D-ribose 1-phosphate + Hypoxanthine  (cytoplasm)
   Genes: MI1_RS10360 or MI1_RS09805 [WP_014333966.1]
   Rhea 27753; KEGG R02748; MetaNetX MNXR103348

6. Purine-Nucleoside Phosphorylase (Deoxyadenosine) (PUNP2), EC 2.4.2.1
   2-deoxyadenosine + hydrogenphosphate <-> 2-Deoxy-D-ribose 1-phosphate + Adenine  (cytoplasm)
   Genes: MI1_RS10360 or MI1_RS09805 [WP_014333966.1]
   Rhea 27745; KEGG R02557; MetaNetX MNXR103344

7. Purine-Nucleoside Phosphorylase (Deoxyguanosine) (PUNP4), EC 2.4.2.1, 2.4.2.4
   Deoxyguanosine + hydrogenphosphate <-> 2-Deoxy-D-ribose 1-phosphate + Guanine  (cytoplasm)
   Genes: MI1_RS10360 or MI1_RS09805 [WP_014333966.1]
   Rhea 27741; KEGG R01969; MetaNetX MNXR103346

8. Guanine Deaminase (GUAD), EC 3.5.4.3
   Guanine + Water + proton -> Ammonium + Xanthine  (cytoplasm)
   Genes: MI1_RS03915 or WP_014324563.1
   Rhea 14668; KEGG R01676; MetaNetX MNXR100464

9. xanthine phosphoribosyltransferase (XPPT), EC 2.4.2.22, 2.4.2.8
   5-Phospho-alpha-D-ribose 1-diphosphate + Xanthine -> Diphosphate + Xanthosine 5-phosphate  (cytoplasm)
   Genes: MI1_RS06245 or MI1_RS01930 or WP_010293912.1 or MI1_RS09250
   KEGG R02142; MetaNetX MNXR105243

10. Purine-Nucleoside Phosphorylase (Guanosine) (PUNP3), EC 2.4.2.1, 2.4.2.15
   Guanosine + hydrogenphosphate <-> Guanine + alpha-D-Ribose 1-phosphate  (cytoplasm)
   Genes: MI1_RS10360 or MI1_RS09805 [WP_014333966.1]
   Rhea 13236; KEGG R02147; MetaNetX MNXR103345

11. Purine nucleoside:orthophosphate ribosyltransferase (PNSDOPRT)
   Nebularine + hydrogenphosphate <-> Purine + alpha-D-Ribose 1-phosphate  (cytoplasm)
   Genes: MI1_RS09805 [WP_014333966.1]

12. adenosine hydrolase (ADNUC), EC 3.2.2.8
   Adenosine + Water -> Adenine + D-ribose  (cytoplasm)
   Genes: MI1_RS01635 or MI1_RS01395 or MI1_RS03860 or MI1_RS03855
   MetaNetX MNXR68287

Genes: MI1_RS03470, MI1_RS03475, MI1_RS05495, WP_014324818.1, MI1_RS03915, WP_014324563.1, MI1_RS01635, MI1_RS01395, MI1_RS03860, MI1_RS03855, MI1_RS09805, MI1_RS10360, MI1_RS06245, MI1_RS01930, WP_010293912.1, MI1_RS09250